iPN730_A (itsamit/Lachancea-kluyveri): Transport
Organism: an organism or community that the file does not name
23 reactions and 11 genes.
The model file names no subsystems; reactions are grouped by the subsystem or pathway that their identifiers have in BiGG, VMH, KEGG or MetaCyc, so a group may be only a fragment of its pathway.

1. L aspartate reversible transport via proton symport (R_ASPt2r_e0)
   L_Aspartate [extra_organism] + H plus [extra_organism] <-> L_Aspartate [cytosol] + H plus [cytosol]
   Genes: G_PCCGCIGL_02514 or G_PCCGCIGL_06394 or G_PCCGCIGL_02805

2. L asparagine reversible transport via proton symport (R_ASNt2r_e0)
   L_Asparagine [extra_organism] + H plus [extra_organism] <-> L_Asparagine [cytosol] + H plus [cytosol]
   Genes: G_PCCGCIGL_06394 or G_PCCGCIGL_02805 or G_PCCGCIGL_01675

3. L tryptophan reversible transport via proton symport (R_TRPt2r_e0)
   L_Tryptophan [extra_organism] + H plus [extra_organism] <-> L_Tryptophan [cytosol] + H plus [cytosol]
   Genes: G_PCCGCIGL_02704 or G_PCCGCIGL_02701 or G_PCCGCIGL_02805

4. L phenylalanine reversible transport via proton symport (R_PHEt2r_e0)
   L_Phenylalanine [extra_organism] + H plus [extra_organism] <-> L_Phenylalanine [cytosol] + H plus [cytosol]
   Genes: G_PCCGCIGL_02704 or G_PCCGCIGL_02805 or G_PCCGCIGL_01675

5. L tyrosine reversible transport via proton symport (R_TYRt2r_e0)
   L_Tyrosine [extra_organism] + H plus [extra_organism] <-> L_Tyrosine [cytosol] + H plus [cytosol]
   Genes: G_PCCGCIGL_02704 or G_PCCGCIGL_02701 or G_PCCGCIGL_02805 or G_PCCGCIGL_01675

6. L valine reversible transport via proton symport (R_VALt2r_e0)
   L_Valine [extra_organism] + H plus [extra_organism] <-> L_Valine [cytosol] + H plus [cytosol]
   Genes: G_PCCGCIGL_02704 or G_PCCGCIGL_02701 or G_PCCGCIGL_02805 or G_PCCGCIGL_01675

7. L isoleucine reversible transport via proton symport (R_ILEt2r_e0)
   L_Isoleucine [extra_organism] + H plus [extra_organism] <-> L_Isoleucine [cytosol] + H plus [cytosol]
   Genes: G_PCCGCIGL_02704 or G_PCCGCIGL_02701 or G_PCCGCIGL_02805 or G_PCCGCIGL_01675

8. L histidine reversible transport via proton symport (R_HISt2r_e0)
   L_Histidine [extra_organism] + H plus [extra_organism] <-> L_Histidine [cytosol] + H plus [cytosol]
   Genes: G_PCCGCIGL_02701 or G_PCCGCIGL_02805 or G_PCCGCIGL_06338 or G_PCCGCIGL_01675

9. L threonine reversible transport via proton symport (R_THRt2r_e0)
   L_Threonine [extra_organism] + H plus [extra_organism] <-> L_Threonine [cytosol] + H plus [cytosol]
   Genes: G_PCCGCIGL_02701 or G_PCCGCIGL_02805 or G_PCCGCIGL_01675

10. L leucine reversible transport via proton symport (R_LEUt2r_e0)
   L_Leucine [extra_organism] + H plus [extra_organism] <-> L_Leucine [cytosol] + H plus [cytosol]
   Genes: G_PCCGCIGL_02704 or G_PCCGCIGL_02701 or G_PCCGCIGL_02805 or G_PCCGCIGL_01675

11. L serine reversible transport via proton symport (R_SERt2r_e0)
   L_Serine [extra_organism] + H plus [extra_organism] <-> L_Serine [cytosol] + H plus [cytosol]
   Genes: G_PCCGCIGL_02514 or G_PCCGCIGL_06394 or G_PCCGCIGL_02805 or G_PCCGCIGL_01675

12. inositol transport in via proton symport (R_INSTt2_e0)
   L_Inositol [extra_organism] + H plus [extra_organism] -> L_Inositol [cytosol] + H plus [cytosol]
   Genes: G_PCCGCIGL_02207 or G_PCCGCIGL_02207

13. uracil transport in via proton symport (R_URAt2_e0)
   Uracil [extra_organism] + H plus [extra_organism] -> Uracil [cytosol] + H plus [cytosol]
   Genes: G_PCCGCIGL_02371

14. cytosine transport in via proton symport (R_CSNt2_e0)
   Cytosine [extra_organism] + H plus [extra_organism] -> Cytosine [cytosol] + H plus [cytosol]
   Genes: G_PCCGCIGL_04968 or G_PCCGCIGL_08193

15. Mannan transport via proton symport (rxn12581_c0)
   H plus [extra_organism] + Mannan [extra_organism] -> Mannan [cytosol] + H plus [cytosol]
   Genes: unknown gene

16. Acyl Coenzyme A transport (rxn12632_c0)
   Acyl CoA [extra_organism] <-> Acyl CoA [cytosol]
   Genes: unknown gene

17. CoA transporter (rxn10832_c0)
   CoA [cytosol] -> CoA [extra_organism]
   Genes: unknown gene

18. riboflavin transport in via proton symport (rxn05645_c0)
   Riboflavin [extra_organism] + H plus [extra_organism] -> Riboflavin [cytosol] + H plus [cytosol]
   Genes: unknown gene

19. Ammonium transporter Cytosol-Mitochondria (NH4tcm)
   NH4 plus [cytosol] <-> Ammonia [mitochondria]

20. Isobutanol Export (ibutoht)
   Isobutyl_alcohol [cytosol] <-> Isobutyl_alcohol [extra_organism]

21. Ethanol Export (etoht)
   Ethanol [cytosol] <-> Ethanol [extra_organism]

22. Ethyl Acetate export (EtAc_t)
   Ethyl Acetate [cytosol] <-> Ethyl Acetate [extra_organism]

23. 3Hydroxypropionate exchange (3HPr_exc)
   3-Hydroxypropionate [cytosol] <-> 3Hydroxypropionate_extracellular [extra_organism]